Vitamin B6 metabolism in an organism or community that the file does not name
Subsystem of bin31.mdl (vicru93/Community-scale-metabolic-modelling-in-AD), a genome-scale metabolic model of an organism or community that the file does not name. It holds 5 reactions and 4 genes.
The model file names no subsystems; reactions are grouped by the subsystem or pathway that their identifiers have in BiGG, VMH, KEGG or MetaCyc, so a group may be only a fragment of its pathway.

reaction | equation | compartment | EC | gene rule | PMID
rxn03951_c0: NAD-dependent threonine 4-phosphate dehydrogenase | NAD + 4-(Phosphonooxy)-threonine <=> NADH + H+ + 2-Amino-3-oxo-4-phosphonooxybutyrate | cytosol | 1.1.1.262 | bin31_IDBA_re-assembly_contigs.fa_assembly.RAST.CDS.1040_mRNA and bin31_IDBA_re-assembly_contigs.fa_assembly.RAST.CDS.1040 | -
rxn00124_c0: ATP:pyridoxal 5'-phosphotransferase | ATP + Pyridoxal => ADP + Pyridoxal phosphate + H+ | cytosol | 2.7.1.35 | bin31_IDBA_re-assembly_contigs.fa_assembly.RAST.CDS.1381 and bin31_IDBA_re-assembly_contigs.fa_assembly.RAST.CDS.1381_mRNA | -
rxn01396_c0: ATP:pyridoxine 5'-phosphotransferase | ATP + Pyridoxol => ADP + H+ + Pyridoxine phosphate | cytosol | 2.7.1.35, 2.7.1.- | bin31_IDBA_re-assembly_contigs.fa_assembly.RAST.CDS.1381 and bin31_IDBA_re-assembly_contigs.fa_assembly.RAST.CDS.1381_mRNA | -
rxn01807_c0: ATP:pyridoxal 5'-phosphotransferase | ATP + PM => ADP + H+ + Pyridoxamine phosphate | cytosol | 2.7.1.35 | bin31_IDBA_re-assembly_contigs.fa_assembly.RAST.CDS.1381 and bin31_IDBA_re-assembly_contigs.fa_assembly.RAST.CDS.1381_mRNA | -
rxn05144_c0: Pyridoxal 5-phosphate synthase | L-Glutamine + Glyceraldehyde3-phosphate + D-Ribulose5-phosphate => 3 H2O + Phosphate + Pyridoxal phosphate + L-Glutamate + H+ | cytosol | - | - | -

Genes: bin31_IDBA_re-assembly_contigs.fa_assembly.RAST.CDS.1040_mRNA, bin31_IDBA_re-assembly_contigs.fa_assembly.RAST.CDS.1040, bin31_IDBA_re-assembly_contigs.fa_assembly.RAST.CDS.1381, bin31_IDBA_re-assembly_contigs.fa_assembly.RAST.CDS.1381_mRNA